Bacterial chemotaxis - Sphingobium sp. TA15
KEGG pathway spta02030
Organism: Sphingobium sp. TA15 (Prokaryotes > Bacteria > Alphaproteobacteria > Sphingobium)
Genes are placed on KEGG's reference pathway by orthology. The organism may not use every step.
Only part of this genome's gene assignments is listed here.
Class: Cellular Processes > Cell motility

[Interactions and regulation (reference wiring, genes placed by orthology)]
* fliM acts indirectly on motA_1/motA_2.

[Genes]
* fliM (Sj15T_23200): flagellar motor switch protein FliM [K02416]
* motA_1 (Sj15T_23400): chemotaxis protein MotA [K02556]
* motA_2 (Sj15T_23520): chemotaxis protein MotA [K02556]
* Sj15T_02140: hypothetical protein [K03408]
* cheB2 (Sj15T_02160): two-component system, chemotaxis family, protein-glutamate methylesterase/glutaminase [K03412; EC 3.1.1.61, 3.5.1.44]
